137591.34 (emmamglass/ProbioticsAndWomensHealth): Fatty acid elongation
Organism: Weissella cibaria
15 reactions and 3 genes.
The model file names no subsystems; reactions are grouped by the subsystem or pathway that their identifiers have in BiGG, VMH, KEGG or MetaCyc, so a group may be only a fragment of its pathway.
Identifiers like wcb:AO080_11835 are KEGG genes, often of other species, which seem to stand in for this genome's matching genes.

- 3-Oxopalmitoyl-CoA + NADH + H+ <=> (S)-3-Hydroxyhexadecanoyl-CoA + NAD in the cytosol. 3-Hydroxyacyl-Coa Dehydrogenase (C16:0) (EC 1.1.1.211, 1.1.1.35), encoded by wcb:AO080_11835.
- (S)-3-Hydroxyhexadecanoyl-CoA <=> (2E)-Hexadecenoyl-CoA + H2O in the cytosol. Enoyl-Coa Hydratase (C16:0) (EC 4.2.1.17, 4.2.1.74), encoded by dex:HWD60_13890.
- 3-Oxooctanoyl-CoA + NADH + H+ <=> (S)-Hydroxyoctanoyl-CoA + NAD in the cytosol. 3-Hydroxyacyl-Coa Dehydrogenase (C8:0) (EC 1.1.1.211, 1.1.1.35), encoded by wcb:AO080_11835.
- (S)-Hydroxyoctanoyl-CoA <=> (2E)-Octenoyl-CoA + H2O in the cytosol. Enoyl-Coa Hydratase (C8:0) (EC 4.2.1.17, 4.2.1.74), encoded by dex:HWD60_13890.
- (S)-3-Hydroxyacyl-CoA + NAD <=> 3-Oxoacyl-CoA + NADH + H+ in the cytosol. (3S)-3-Hydroxyacyl-CoA:NAD+ oxidoreductase (EC 1.1.1.-, 1.1.1.211, 1.1.1.35), encoded by wcb:AO080_11835.
- 3-Oxodecanoyl-CoA + NADH + H+ <=> (S)-Hydroxydecanoyl-CoA + NAD in the cytosol. 3-Hydroxyacyl-Coa Dehydrogenase (C10:0) (EC 1.1.1.211, 1.1.1.35), encoded by wcb:AO080_11835.
- (S)-Hydroxydecanoyl-CoA <=> (2E)-Decenoyl-CoA + H2O in the cytosol. Enoyl-Coa Hydratase (C10:0) (EC 4.2.1.17, 4.2.1.74), encoded by dex:HWD60_13890.
- 3-Oxododecanoyl-CoA + NADH + H+ <=> (S)-3-Hydroxydodecanoyl-CoA + NAD in the cytosol. 3-Hydroxyacyl-Coa Dehydrogenase (C12:0) (EC 1.1.1.211, 1.1.1.35), encoded by wcb:AO080_11835.
- (S)-3-Hydroxydodecanoyl-CoA <=> (2E)-Dodecenoyl-CoA + H2O in the cytosol. Enoyl-Coa Hydratase (C12:0) (EC 4.2.1.17, 4.2.1.74), encoded by dex:HWD60_13890.
- 3-Oxohexanoyl-CoA + NADH + H+ <=> (S)-Hydroxyhexanoyl-CoA + NAD in the cytosol. 3-Hydroxyacyl-Coa Dehydrogenase (C6:0) (EC 1.1.1.211, 1.1.1.35), encoded by wcb:AO080_11835.
- (S)-Hydroxyhexanoyl-CoA <=> (2E)-Hexenoyl-CoA + H2O in the cytosol. Enoyl-Coa Hydratase (C6:0) (EC 4.2.1.-, 4.2.1.17, 4.2.1.74), encoded by dex:HWD60_13890.
- 3-Oxotetradecanoyl-CoA + NADH + H+ <=> (S)-3-Hydroxytetradecanoyl-CoA + NAD in the cytosol. 3-Hydroxyacyl-Coa Dehydrogenase (C14:0) (EC 1.1.1.211, 1.1.1.35), encoded by wcb:AO080_11835.
- (S)-3-Hydroxytetradecanoyl-CoA <=> (2E)-Tetradecenoyl-CoA + H2O in the cytosol. Enoyl-Coa Hydratase (C14:0) (EC 4.2.1.17, 4.2.1.74), encoded by dex:HWD60_13890.
- Palmitoyl-CoA + H2O => Palmitate + CoA + H+ in the cytosol. Palmitoyl-Coa Deacylase (EC 3.1.2.2, 3.1.2.22), encoded by vbc:C5Q97_20690.
- (S)-3-Hydroxyacyl-CoA <=> trans-2-Enoyl-CoA + H2O in the cytosol. (3S)-3-Hydroxyacyl-CoA hydro-lyase (EC 4.2.1.-, 4.2.1.134, 4.2.1.17), encoded by dex:HWD60_13890.

Genes: wcb:AO080_11835, vbc:C5Q97_20690, dex:HWD60_13890